One subsystem of AGORA2 Bifidobacterium pseudocatenulatum IPLA36007, a genome-scale metabolic model of Bifidobacterium pseudocatenulatum IPLA36007, version 2.01: 7 reactions and 6 genes.

1. anthranilate synthase, EC 4.1.3.27
   chorismate + L-glutamine -> anthranilate + L-glutamate + proton + Pyruvate  (cytosol)
   Genes: AW18_RS01095 and AW18_RS01760
   MetaNetX MNXR32743

2. anthranilate phosphoribosyltransferase, EC 2.4.2.18
   anthranilate + 5-Phospho-alpha-D-ribose 1-diphosphate -> Diphosphate + N-(5-Phospho-D-ribosyl)anthranilate  (cytosol)
   Genes: AW18_RS09055
   MetaNetX MNXR68365

3. phosphoribosylanthranilate isomerase, EC 5.3.1.24
   N-(5-Phospho-D-ribosyl)anthranilate <-> 1-(2-Carboxyphenylamino)-1-deoxy-D-ribulose 5-phosphate  (cytosol)
   Genes: AW18_RS07055
   MetaNetX MNXR4422

4. anthranilate synthase 2, EC 4.1.3.27
   chorismate + Ammonium -> anthranilate + Water + proton + Pyruvate  (cytosol)
   Genes: AW18_RS01760 and AW18_RS01095
   MetaNetX MNXR81688

5. tryptophan synthase (indoleglycerol phosphate), EC 4.2.1.20
   C-(3-Indolyl)-glycerol 3-phosphate + L-serine -> Glyceraldehyde 3-phosphate + Water + L-tryptophan  (cytosol)
   Genes: AW18_RS01105 and AW18_RS01100
   MetaNetX MNXR7565

6. (1S,2R)-1-C-(indol-3-yl)glycerol 3-phosphate, EC 4.2.1.20
   C-(3-Indolyl)-glycerol 3-phosphate <-> Glyceraldehyde 3-phosphate + Indole  (cytosol)
   Genes: AW18_RS01100 and AW18_RS01105
   MetaNetX MNXR9546

7. tryptophan synthase (indole), EC 4.2.1.122, 4.2.1.20
   Indole + L-serine -> Water + L-tryptophan  (cytosol)
   Genes: AW18_RS01105 and AW18_RS01100

Subsystem: Tryptophan metabolism